Reactions with no subsystem in Clostridium difficile NAP08
Subsystem of AGORA2 Clostridium difficile NAP08, a genome-scale metabolic model of Clostridium difficile NAP08, version 2.01. It holds 15 reactions and 18 genes.

1. ATP synthase (four protons for one ATP), EC 3.6.3.14
   ADP [cytosol] + 4 H+ [extracellular space] + phosphate [cytosol] → ATP [cytosol] + H2O [cytosol] + 3 H+ [cytosol]
   Genes: 525259.3.peg.3499 and 525259.3.peg.3500 and 525259.3.peg.3501 and 525259.3.peg.3502 and 525259.3.peg.3503 and 525259.3.peg.3504 and 525259.3.peg.3505 and 525259.3.peg.3506 and 525259.3.peg.3507 and 525259.3.peg.3508

2. formate dehydrogenase (quinone-8: 2 protons), EC 1.1.5.6
   Formate [cytosol] + 3 H+ [cytosol] + Ubiquinone-8 [cytosol] → CO2 [cytosol] + 2 H+ [extracellular space] + Ubiquinol-8 [cytosol]
   Genes: 525259.3.peg.1451

3. hydrogen:ferredoxin oxidoreductase, EC 1.12.7.2
   Reduced ferredoxin → Oxidized ferredoxin + Hydrogen  (cytosol)

4. NADH dehydrogenase (ubiquinone-8 ), EC 1.6.5.3
   H+ + NADH + Ubiquinone-8 → NAD+ + Ubiquinol-8  (cytosol)
   Genes: 525259.3.peg.551 or 525259.3.peg.785

5. nitrite Reductase (NADH), EC 1.7.1.15
   5 H+ + 3 NADH + Nitrite → 2 H2O + 3 NAD+ + Ammonium  (cytosol)
   Genes: 525259.3.3240_49.peg

6. Nitrite reductase (NADP), EC 1.7.1.4
   5 H+ + 3 NADPH + Nitrite → 2 H2O + 3 NADP+ + Ammonium  (cytosol)
   Genes: 525259.3.3240_49.peg

7. biomass525
   0.0078094 acyl carrier protein + 0.092476 Peptidoglycan polymer (n subunits) + 0.50006 L-alanine + 0.0078094 S-Adenosyl-L-methionine + 0.28827 L-arginine + 0.23468 L-asparagine + 0.23468 L-aspartate + 40.1701 ATP + 0.0078094 calcium(2+) + 0.0078094 Chloride + 0.0078094 CoA + 0.0078094 Co2+ + 0.12988 CTP + 0.0078094 Cu2+ + 0.08898 L-cysteine + 0.011747 dATP + 0.011747 dCTP + 0.011747 dGTP + DNA replication + 0.011747 dTTP + 0.0078094 FAD + 0.0078094 Fe2+ + 0.0078094 Fe3+ + 0.25601 L-glutamine + 0.25601 L-glutamate + 0.5958 Glycine + 0.001806 glycerol teichoic acid (n=45), linked, unsubstituted + 0.001806 glycerol teichoic acid (n=45), linked, D-ala substituted + 0.001806 glycerol teichoic acid (n=45), linked, glucose substituted + 0.2091 GTP + 34.7965 H2O + 0.092623 L-histidine + 0.28255 L-isoleucine + 0.0078094 potassium + 0.43866 L-leucine + 0.33355 L-lysine + 0.14934 L-methionine + 0.0078094 magnesium + 0.0078094 Mn2+ + 0.0078094 NAD+ + 0.0078094 NADP+ + 0.18056 L-phenylalanine + 0.21543 L-proline + Protein biosynthesis + 0.0078094 Pyridoxal 5-phosphate + 0.0078094 Riboflavin + RNA transcription + 0.2097 L-serine + 0.0078094 sulfate + 0.001885 minor teichoic acid (acetylgalactosamine glucose phosphate, n=30) + 0.001806 teichuronic acid (GlcA + GalNac, 45 repeating unit) + 0.24665 L-threonine + 0.055157 L-tryptophan + 0.13425 L-tyrosine + 0.092476 Undecaprenyl diphosphate + 0.001806 UDP-D-glucuronate + 0.14027 UTP + 0.4116 L-valine + 0.0078094 Zinc → 0.092476 Peptidoglycan polymer (n-1 subunits) + 40 ADP + 0.0078094 apoprotein + Produced biomass + 40 H+ + 39.9922 phosphate + 0.6024 Diphosphate  (cytosol)

8. Dimethyl sulfoxide reductase (Menaquinol 8), EC 1.8.5.3
   Dimethyl sulfoxide + Menaquinol 8 → Dimethyl sulfide + H2O + Menaquinone 8  (cytosol)
   Genes: 525259.3.peg.44 and 525259.3.peg.45

9. NADH dehydrogenase (menaquinone-8 & 0 protons), EC 1.6.5.3
   H+ + Menaquinone 8 + NADH → Menaquinol 8 + NAD+  (cytosol)
   Genes: 525259.3.peg.551 or 525259.3.peg.785

10. Dimethyl sulfoxide reductase (Menaquinol)
   Dimethyl sulfoxide [extracellular space] + Menaquinol 8 [cytosol] → Dimethyl sulfide [extracellular space] + H2O [extracellular space] + Menaquinone 8 [cytosol]
   Genes: 525259.3.44_14.peg or 525259.3.45_17.peg

11. Trimethylamine N-oxide reductase (menaquinol 8), EC 1.6.6.9
   H+ + Menaquinol 8 + Trimethylamine N-oxide → H2O + Menaquinone 8 + trimethylamine  (cytosol)
   Genes: 525259.3.peg.44 and 525259.3.peg.45

12. Dimethyl sulfoxide reductase (Demethylmenaquinol 8), EC 1.8.5.3
   2-Demethylmenaquinol 8 + Dimethyl sulfoxide → 2-Demethylmenaquinone 8 + Dimethyl sulfide + H2O  (cytosol)
   Genes: 525259.3.peg.44 and 525259.3.peg.45

13. NADH dehydrogenase (demethylmenaquinone-8 & 0 protons), EC 1.6.5.3
   2-Demethylmenaquinone 8 + H+ + NADH → 2-Demethylmenaquinol 8 + NAD+  (cytosol)
   Genes: 525259.3.peg.551 or 525259.3.peg.785

14. Dimethyl sulfoxide reductase (2-demethylmenaquinone)
   2-Demethylmenaquinol 8 [cytosol] + Dimethyl sulfoxide [extracellular space] → 2-Demethylmenaquinone 8 [cytosol] + Dimethyl sulfide [extracellular space] + H2O [extracellular space]
   Genes: 525259.3.44_14.peg or 525259.3.45_17.peg

15. Trimethylamine N-oxide reductase (demethylmenaquinol 8), EC 1.6.6.9
   2-Demethylmenaquinol 8 + H+ + Trimethylamine N-oxide → 2-Demethylmenaquinone 8 + H2O + trimethylamine  (cytosol)
   Genes: 525259.3.peg.44 and 525259.3.peg.45

Genes: 525259.3.peg.3499, 525259.3.peg.3500, 525259.3.peg.3501, 525259.3.peg.3502, 525259.3.peg.3503, 525259.3.peg.3504, 525259.3.peg.3505, 525259.3.peg.3506, 525259.3.peg.3507, 525259.3.peg.3508, 525259.3.peg.44, 525259.3.peg.45, 525259.3.44_14.peg, 525259.3.45_17.peg, 525259.3.peg.1451, 525259.3.peg.551, 525259.3.peg.785, 525259.3.3240_49.peg